Carbapenem biosynthesis - Brucella suis bv. 2 Bs143CITA
KEGG pathway bsui00332
Organism: Brucella suis bv. 2 Bs143CITA (Prokaryotes > Bacteria > Alphaproteobacteria > Brucella)
The steps and any description are KEGG's general ones. This genome's genes are matched to them by orthology.
Class: Metabolism > Biosynthesis of other secondary metabolites

Carbapenems are broad-spectrum beta-lactam antibiotics, which are often considered as the antibiotics of last resort. A naturally occurring carbapenem, thienamycin, was first discovered in Streptomyces cattleya. This diagram shows how a simple carbapenem, carbapenem-3-carboxylate, is synthesized from malonyl-CoA and pyrroline-5-carboxylate. For structurally complex carbapenems, such as thienamycin, olivanic acid, epi-thienamycin and carbapenems of the OA-6129 group, uncertainty remains about the mechanism and timing for the inversion of the C-5 carbapenam bridgehead, the desaturation of the C-2/C-3 bond and the attachment of the C-2 and C-6 side chains.

## Reactions
  L-Glutamate => L-Glutamyl 5-phosphate. ATP + L-Glutamate <=> ADP + L-Glutamyl 5-phosphate (R00239, EC 2.7.2.11). Catalysed by glutamate 5-kinase: BSSP1_II1285.
  L-Glutamyl 5-phosphate => L-Glutamate 5-semialdehyde. L-Glutamate 5-semialdehyde + Orthophosphate + NADP+ <=> L-Glutamyl 5-phosphate + NADPH + H+ (R03313, EC 1.2.1.41). Catalysed by glutamate-5-semialdehyde dehydrogenase: proA (BSSP1_II1284).
